BF (cumbof/muODE): UMP biosynthesis III
Organism: an organism or community that the file does not name
8 reactions and 7 genes.

reaction | equation | compartment | EC | gene rule | PMID
hydrogen-carbonate:L-glutamine amido-ligase (ADP-forming, carbamate-phosphorylating) | H2O + 2 ATP + H2CO3 + L-Glutamine => 2 H+ + 2 ADP + Phosphate + Carbamoylphosphate + L-Glutamate | cytosol | 6.3.5.5 | (CR626927_1_2590 or CR626927_1_3742) and CR626927_1_2591 | -
Carbamoyl-phosphate:L-aspartate carbamoyltransferase | Carbamoylphosphate + L-Aspartate <=> H+ + Phosphate + N-Carbamoyl-L-aspartate | cytosol | 2.1.3.2 | CR626927_1_2172 | -
(S)-Dihydroorotate amidohydrolase | H2O + S-Dihydroorotate <=> H+ + N-Carbamoyl-L-aspartate | cytosol | 3.5.2.3 | - | -
(S)-dihydroorotate:NAD+ oxidoreductase | NAD + S-Dihydroorotate => H+ + NADH + Orotate | cytosol | 1.3.1.14 | CR626927_1_2412 | -
Orotidine-5'-phosphate:diphosphate phospho-alpha-D-ribosyl-transferase | PRPP + Orotate => H+ + PPi + Orotidylic acid | cytosol | 2.4.2.10 | CR626927_1_433 | -
orotidine-5'-phosphate carboxy-lyase (UMP-forming) | H+ + Orotidylic acid => CO2 + UMP | cytosol | 4.1.1.23 | CR626927_1_792 | -
rxn07456 | 2 ATP + H2CO3 + NH3 => 2 H+ + 2 ADP + Phosphate + Carbamoylphosphate | cytosol | 6.3.5.5 | (CR626927_1_2590 or CR626927_1_3742) and CR626927_1_2591 | -
5-fluorouridine monophosphate:diphosphate phospho-alpha-D-ribosyl-transferase | PRPP + 5-FU => PPi + 5-Fluorouridine monophosphate | cytosol | 2.4.2.10 | CR626927_1_433 | -